One subsystem of ecoli_k12-draft (kshitijtandon/fisabio-gapseq-workshop), a genome-scale metabolic model of an organism or community that the file does not name: 5 reactions and 5 genes.

reaction | equation | compartment | EC | gene rule | PMID
ATP:nicotinamide-nucleotide adenylyltransferase | ATP + Nicotinamide ribonucleotide ⇌ PPi + NAD | cytosol | 2.7.7.1 | NP_415172.1 or NP_418807.4 | -
glycerone phosphate:iminosuccinate alkyltransferase (cyclizing) | Iminoaspartate + Glycerone-phosphate → 2 H2O + Phosphate + Quinolinate | cytosol | 2.5.1.72 | NP_415271.1 | -
Nicotinate-nucleotide:pyrophosphate phosphoribosyltransferase (carboxylating) | H+ + PRPP + Quinolinate → PPi + CO2 + Nicotinate ribonucleotide | cytosol | 2.4.2.19 | NP_414651.1 | -
ATP:nicotinamide-nucleotide adenylyltransferase | ATP + Nicotinate ribonucleotide ⇌ PPi + Deamido-NAD | cytosol | 2.7.7.1 | NP_415172.1 or NP_418807.4 | -
deamido-NAD+:ammonia ligase (AMP-forming) | NH3 + ATP + Deamido-NAD → PPi + 2 H+ + NAD + AMP | cytosol | 6.3.1.5 | NP_416254.1 | -

Subsystem: NAD de novo biosynthesis III